Path2Models BMID000000142673: Styrene degradation
Organism: Listeria monocytogenes Finland 1998
3 reactions and 3 genes.
The model assigns no subsystems; reactions are grouped by the KEGG pathway of their KEGG reaction, so a group may be only a fragment of its pathway. Arrows are two-way because the pipeline did not curate directions.

1. 2-phenylacetamide amidohydrolase (MNXR706_i), EC 3.5.1.4
   H(+) + H2O + 2-phenylacetamide ⇌ H(+) + NH4(+) + phenylacetate  (intracellular)
   Genes: LMLG_1221 or LMLG_2468

2. R05551 (MNXR55043_i), EC 3.5.1.4, 3.5.1.49
   H2O + acrylamide ⇌ acrylate + NH4(+)  (intracellular)
   Genes: LMLG_1221 or LMLG_2468

3. R05508 (MNXR16160_i), EC 2.8.3.1
   (S)-lactate + acetyl-CoA(4-) ⇌ lactoyl-CoA(4-) + acetate  (intracellular)
   Genes: LMLG_2180

Genes: LMLG_1221, LMLG_2468, LMLG_2180